SRR9220508.asm1 (Gibbons-Lab/2021_microbiome_course_data): Pyrimidine metabolism
Organism: an organism or community that the file does not name
8 reactions and 7 genes.
The model file names no subsystems; reactions are grouped by the subsystem or pathway that their identifiers have in BiGG, VMH, KEGG or MetaCyc, so a group may be only a fragment of its pathway.

- CTP + H2O + H+ => Ammonium + UTP in the cytosol. DCTP deaminase (EC 3.5.4.13), encoded by k141_111_183.
- Reduced FMN + UTP => DUTP + FMN C17H19N4O9P + H2O in the cytosol. RNTR4_2, encoded by k141_129_8.
- 5,6-dihydrouracil + H2O => N-Carbamoyl-beta-alanine + H+ in the cytosol. Dihydropyrimidinase (EC 3.5.2.2), encoded by k141_80_282.
- Cytosine + Alpha-D-Ribose 1-phosphate <=> Cytidine + Phosphate in the cytosol. Pyrimidine-nucleoside phosphorylase (cytosine) (EC 2.4.2.2), encoded by k141_129_153.
- Cytidine + ITP => CMP + H+ + IDP in the cytosol. ITP:cytidine 5'-phosphotransferase (EC 2.7.1.48), encoded by k141_111_182.
- H+ + IDP + Phosphoenolpyruvate => ITP + Pyruvate in the cytosol. Pyruvate kinase(5) (EC 2.7.1.40), encoded by k141_65_226 or k141_65_48.
- ITP + Uridine => H+ + IDP + UMP in the cytosol. Uridine kinase (ITP:Uridine) (EC 2.7.1.48), encoded by k141_111_182.
- CTP + Reduced FMN => DCTP + FMN C17H19N4O9P + H2O in the cytosol. RNTR3_2, encoded by k141_129_8.